Pathway: Biosynthesis of amino acids - Corynebacterium diphtheriae HC04
KEGG pathway cda01230
Organism: Corynebacterium diphtheriae HC04 (Prokaryotes > Bacteria > Actinomycetota > Corynebacterium)
The steps and any description are KEGG's general ones. This genome's genes are matched to them by orthology.
Class: Pathway map

Valine/isoleucine biosynthesis, pyruvate => valine / 2-oxobutanoate => isoleucine (module M00019, complete in this genome):
1. Pyruvate => (S)-2-Acetolactate. (S)-2-Acetolactate + CO2 <=> 2 Pyruvate (R00226, EC 2.2.1.6). Catalysed by acetolactate synthase I/II/III large subunit: ilvB (CDHC04_1015); acetolactate synthase I/III small subunit: ilvN (CDHC04_1016).
2. (S)-2-Acetolactate <=> 3-Hydroxy-3-methyl-2-oxobutanoic acid (R05071, EC 1.1.1.86). Catalysed by ketol-acid reductoisomerase: ilvC (CDHC04_1017).
3. 3-Hydroxy-3-methyl-2-oxobutanoic acid => (R)-2,3-Dihydroxy-3-methylbutanoate. (R)-2,3-Dihydroxy-3-methylbutanoate + NADP+ <=> 3-Hydroxy-3-methyl-2-oxobutanoic acid + NADPH + H+ (R04440, EC 1.1.1.86). Catalysed by ketol-acid reductoisomerase: ilvC.
* Alternative to steps 2-3: (S)-2-Acetolactate => (R)-2,3-Dihydroxy-3-methylbutanoate. (R)-2,3-Dihydroxy-3-methylbutanoate + NADP+ <=> (S)-2-Acetolactate + NADPH + H+ (R04439, EC 1.1.1.86). Catalysed by ketol-acid reductoisomerase: ilvC.
4. (R)-2,3-Dihydroxy-3-methylbutanoate => 3-Methyl-2-oxobutanoic acid. (R)-2,3-Dihydroxy-3-methylbutanoate <=> 3-Methyl-2-oxobutanoic acid + H2O (R04441, EC 4.2.1.9). Catalysed by dihydroxy-acid dehydratase: ilvD (CDHC04_1013).
5. 3-Methyl-2-oxobutanoic acid <=> L-Valine. L-Valine + 2-Oxoglutarate <=> 3-Methyl-2-oxobutanoic acid + L-Glutamate (R01214, EC 2.6.1.42). Catalysed by branched-chain amino acid aminotransferase: ilvE (CDHC04_1548).
6. New starting compound: 2-Oxobutanoate => (S)-2-Aceto-2-hydroxybutanoate. Pyruvate + 2-Oxobutanoate <=> (S)-2-Aceto-2-hydroxybutanoate + CO2 (R08648, EC 2.2.1.6). Catalysed by acetolactate synthase I/II/III large subunit: ilvB; acetolactate synthase I/III small subunit: ilvN.
7. (S)-2-Aceto-2-hydroxybutanoate <=> (R)-3-Hydroxy-3-methyl-2-oxopentanoate (R05069, EC 1.1.1.86). Catalysed by ketol-acid reductoisomerase: ilvC.
8. (R)-3-Hydroxy-3-methyl-2-oxopentanoate => (R)-2,3-Dihydroxy-3-methylpentanoate. (R)-2,3-Dihydroxy-3-methylpentanoate + NADP+ <=> (R)-3-Hydroxy-3-methyl-2-oxopentanoate + NADPH + H+ (R05068, EC 1.1.1.86). Catalysed by ketol-acid reductoisomerase: ilvC.
9. (R)-2,3-Dihydroxy-3-methylpentanoate => (S)-3-Methyl-2-oxopentanoic acid. (R)-2,3-Dihydroxy-3-methylpentanoate <=> (S)-3-Methyl-2-oxopentanoic acid + H2O (R05070, EC 4.2.1.9). Catalysed by dihydroxy-acid dehydratase: ilvD.
10. (S)-3-Methyl-2-oxopentanoic acid <=> L-Isoleucine. L-Isoleucine + 2-Oxoglutarate <=> (S)-3-Methyl-2-oxopentanoic acid + L-Glutamate (R02199, EC 2.6.1.42). Catalysed by branched-chain amino acid aminotransferase: ilvE.

Lysine biosynthesis, succinyl-DAP pathway, aspartate => lysine (module M00016, complete in this genome):
1. L-Aspartate => 4-Phospho-L-aspartate. ATP + L-Aspartate <=> ADP + 4-Phospho-L-aspartate (R00480, EC 2.7.2.4). Catalysed by aspartate kinase: lysC (CDHC04_0193).
2. 4-Phospho-L-aspartate => L-Aspartate 4-semialdehyde. L-Aspartate 4-semialdehyde + Orthophosphate + NADP+ <=> 4-Phospho-L-aspartate + NADPH + H+ (R02291, EC 1.2.1.11). Catalysed by aspartate-semialdehyde dehydrogenase: CDHC04_0195.
3. L-Aspartate 4-semialdehyde => (2S,4S)-4-Hydroxy-2,3,4,5-tetrahydrodipicolinate. L-Aspartate 4-semialdehyde + Pyruvate <=> (2S,4S)-4-Hydroxy-2,3,4,5-tetrahydrodipicolinate + H2O (R10147, EC 4.3.3.7). Catalysed by 4-hydroxy-tetrahydrodipicolinate synthase: CDHC04_0415, dapA1 (CDHC04_1385).
4. (2S,4S)-4-Hydroxy-2,3,4,5-tetrahydrodipicolinate => 2,3,4,5-Tetrahydrodipicolinate. 2,3,4,5-Tetrahydrodipicolinate + NAD+ + H2O <=> (2S,4S)-4-Hydroxy-2,3,4,5-tetrahydrodipicolinate + NADH + H+ (R04198, EC 1.17.1.8). Catalysed by 4-hydroxy-tetrahydrodipicolinate reductase: dapB (CDHC04_1387). Alternatively: 2,3,4,5-Tetrahydrodipicolinate + NADP+ + H2O <=> (2S,4S)-4-Hydroxy-2,3,4,5-tetrahydrodipicolinate + NADPH + H+ (R04199, EC 1.17.1.8). Catalysed by 4-hydroxy-tetrahydrodipicolinate reductase: dapB.
5. 2,3,4,5-Tetrahydrodipicolinate => N-Succinyl-2-L-amino-6-oxoheptanedioate. Succinyl-CoA + 2,3,4,5-Tetrahydrodipicolinate + H2O <=> CoA + N-Succinyl-2-L-amino-6-oxoheptanedioate (R04365, EC 2.3.1.117). Catalysed by 2,3,4,5-tetrahydropyridine-2,6-dicarboxylate N-succinyltransferase: dapD (CDHC04_0893), CDHC04_0895.
6. N-Succinyl-2-L-amino-6-oxoheptanedioate => N-Succinyl-LL-2,6-diaminoheptanedioate. N-Succinyl-LL-2,6-diaminoheptanedioate + 2-Oxoglutarate <=> N-Succinyl-2-L-amino-6-oxoheptanedioate + L-Glutamate (R04475, EC 2.6.1.17). Catalysed by acetylornithine/N-succinyldiaminopimelate aminotransferase: argD (CDHC04_1085); N-succinyldiaminopimelate aminotransferase: CDHC04_0696.
7. N-Succinyl-LL-2,6-diaminoheptanedioate => LL-2,6-Diaminoheptanedioate. N-Succinyl-LL-2,6-diaminoheptanedioate + H2O <=> Succinate + LL-2,6-Diaminoheptanedioate (R02734, EC 3.5.1.18). Catalysed by succinyl-diaminopimelate desuccinylase: dapE (CDHC04_0896).
8. LL-2,6-Diaminoheptanedioate <=> meso-2,6-Diaminoheptanedioate (R02735, EC 5.1.1.7). Catalysed by diaminopimelate epimerase: dapF (CDHC04_1363).
9. meso-2,6-Diaminoheptanedioate => L-Lysine. meso-2,6-Diaminoheptanedioate <=> L-Lysine + CO2 (R00451, EC 4.1.1.20). Catalysed by diaminopimelate decarboxylase: lysA (CDHC04_0950).

Histidine biosynthesis, PRPP => histidine (module M00026, complete in this genome):
1. 5-Phospho-alpha-D-ribose 1-diphosphate => 1-(5-Phospho-D-ribosyl)-ATP. 1-(5-Phospho-D-ribosyl)-ATP + Diphosphate <=> ATP + 5-Phospho-alpha-D-ribose 1-diphosphate (R01071, EC 2.4.2.17). Catalysed by ATP phosphoribosyltransferase: hisG (CDHC04_1169).
2. 1-(5-Phospho-D-ribosyl)-ATP => Phosphoribosyl-AMP. 1-(5-Phospho-D-ribosyl)-ATP + H2O <=> Phosphoribosyl-AMP + Diphosphate (R04035, EC 3.6.1.31). Catalysed by phosphoribosyl-ATP pyrophosphohydrolase: hisE (CDHC04_1170).
3. Phosphoribosyl-AMP => 5-(5-Phospho-D-ribosylaminoformimino)-1-(5-phosphoribosyl)-imidazole-4-carboxamide. Phosphoribosyl-AMP + H2O <=> 5-(5-Phospho-D-ribosylaminoformimino)-1-(5-phosphoribosyl)-imidazole-4-carboxamide (R04037, EC 3.5.4.19). Catalysed by phosphoribosyl-AMP cyclohydrolase: hisI (CDHC04_1470).
4. 5-(5-Phospho-D-ribosylaminoformimino)-1-(5-phosphoribosyl)-imidazole-4-carboxamide <=> N-(5'-Phospho-D-1'-ribulosylformimino)-5-amino-1-(5''-phospho-D-ribosyl)-4-imidazolecarboxamide (R04640, EC 5.3.1.16). Catalysed by phosphoribosyl isomerase A: hisA (CDHC04_1473).
5. N-(5'-Phospho-D-1'-ribulosylformimino)-5-amino-1-(5''-phospho-D-ribosyl)-4-imidazolecarboxamide => D-erythro-1-(Imidazol-4-yl)glycerol 3-phosphate. N-(5'-Phospho-D-1'-ribulosylformimino)-5-amino-1-(5''-phospho-D-ribosyl)-4-imidazolecarboxamide + L-Glutamine <=> D-erythro-1-(Imidazol-4-yl)glycerol 3-phosphate + 1-(5'-Phosphoribosyl)-5-amino-4-imidazolecarboxamide + L-Glutamate (R04558, EC 4.3.2.10). Catalysed by imidazole glycerol-phosphate synthase subunit HisF: hisF (CDHC04_1471); imidazole glycerol-phosphate synthase subunit HisH: hisH (CDHC04_1474).
6. D-erythro-1-(Imidazol-4-yl)glycerol 3-phosphate => 3-(Imidazol-4-yl)-2-oxopropyl phosphate. D-erythro-1-(Imidazol-4-yl)glycerol 3-phosphate <=> 3-(Imidazol-4-yl)-2-oxopropyl phosphate + H2O (R03457, EC 4.2.1.19). Catalysed by imidazoleglycerol-phosphate dehydratase: hisB (CDHC04_1477).
7. 3-(Imidazol-4-yl)-2-oxopropyl phosphate => L-Histidinol phosphate. L-Histidinol phosphate + 2-Oxoglutarate <=> 3-(Imidazol-4-yl)-2-oxopropyl phosphate + L-Glutamate (R03243, EC 2.6.1.9). Catalysed by histidinol-phosphate aminotransferase: CDHC04_0136, hisC (CDHC04_1478), CDHC04_1580.
8. L-Histidinol phosphate => L-Histidinol. L-Histidinol phosphate + H2O <=> L-Histidinol + Orthophosphate (R03013, EC 3.1.3.15). Catalysed by histidinol-phosphatase: hisN (CDHC04_0671).
9. L-Histidinol => L-Histidinal. L-Histidinol + NAD+ <=> L-Histidinal + NADH + H+ (R03012, EC 1.1.1.23). Catalysed by histidinol dehydrogenase: hisD (CDHC04_1479).
10. L-Histidinal => L-Histidine. L-Histidinal + H2O + NAD+ <=> L-Histidine + NADH + H+ (R01163, EC 1.1.1.23). Catalysed by histidinol dehydrogenase: hisD.

Shikimate pathway, phosphoenolpyruvate + erythrose-4P => chorismate (module M00022, complete in this genome):
1. Phosphoenolpyruvate + D-Erythrose 4-phosphate => 2-Dehydro-3-deoxy-D-arabino-heptonate 7-phosphate. Phosphoenolpyruvate + D-Erythrose 4-phosphate + H2O <=> 2-Dehydro-3-deoxy-D-arabino-heptonate 7-phosphate + Orthophosphate (R01826, EC 2.5.1.54). Catalysed by 3-deoxy-7-phosphoheptulonate synthase: aroG (CDHC04_1528).
2. 2-Dehydro-3-deoxy-D-arabino-heptonate 7-phosphate => 3-Dehydroquinate. 2-Dehydro-3-deoxy-D-arabino-heptonate 7-phosphate <=> 3-Dehydroquinate + Orthophosphate (R03083, EC 4.2.3.4). Catalysed by 3-dehydroquinate synthase: aroB (CDHC04_1252).
3. 3-Dehydroquinate => 3-Dehydroshikimate. 3-Dehydroquinate <=> 3-Dehydroshikimate + H2O (R03084, EC 4.2.1.10). Catalysed by 3-dehydroquinate dehydratase II: aroD (CDHC04_1251).
4. 3-Dehydroshikimate => Shikimate. Shikimate + NADP+ <=> 3-Dehydroshikimate + NADPH + H+ (R02413, EC 1.1.1.25). Catalysed by shikimate dehydrogenase: CDHC04_0921.
5. Shikimate => Shikimate 3-phosphate. ATP + Shikimate <=> ADP + Shikimate 3-phosphate (R02412, EC 2.7.1.71). Catalysed by shikimate kinase: aroK (CDHC04_1253).
6. Shikimate 3-phosphate => 5-O-(1-Carboxyvinyl)-3-phosphoshikimate. Phosphoenolpyruvate + Shikimate 3-phosphate <=> Orthophosphate + 5-O-(1-Carboxyvinyl)-3-phosphoshikimate (R03460, EC 2.5.1.19). Catalysed by 3-phosphoshikimate 1-carboxyvinyltransferase: aroA (CDHC04_0610).
7. 5-O-(1-Carboxyvinyl)-3-phosphoshikimate => Chorismate. 5-O-(1-Carboxyvinyl)-3-phosphoshikimate <=> Chorismate + Orthophosphate (R01714, EC 4.2.3.5). Catalysed by chorismate synthase: aroC (CDHC04_1254).

Tryptophan biosynthesis, chorismate => tryptophan (module M00023, complete in this genome):
1. Chorismate => Anthranilate. Chorismate + Ammonia <=> Anthranilate + Pyruvate + H2O (R00985, EC 4.1.3.27). Catalysed by anthranilate synthase component I: trpE (CDHC04_2251); anthranilate synthase component II: trpG (CDHC04_2252). Alternatively: Chorismate + L-Glutamine <=> Anthranilate + Pyruvate + L-Glutamate (R00986, EC 4.1.3.27). Catalysed by anthranilate synthase component I: trpE; anthranilate synthase component II: trpG.
2. Anthranilate => N-(5-Phospho-D-ribosyl)anthranilate. N-(5-Phospho-D-ribosyl)anthranilate + Diphosphate <=> Anthranilate + 5-Phospho-alpha-D-ribose 1-diphosphate (R01073, EC 2.4.2.18). Catalysed by anthranilate phosphoribosyltransferase: trpD (CDHC04_2253).
3. N-(5-Phospho-D-ribosyl)anthranilate <=> 1-(2-Carboxyphenylamino)-1-deoxy-D-ribulose 5-phosphate (R03509, EC 5.3.1.24). Catalysed by indole-3-glycerol phosphate synthase / phosphoribosylanthranilate isomerase: trpC1 (CDHC04_2254); phosphoribosyl isomerase A: hisA.
4. 1-(2-Carboxyphenylamino)-1-deoxy-D-ribulose 5-phosphate => Indoleglycerol phosphate. 1-(2-Carboxyphenylamino)-1-deoxy-D-ribulose 5-phosphate <=> Indoleglycerol phosphate + CO2 + H2O (R03508, EC 4.1.1.48). Catalysed by indole-3-glycerol phosphate synthase: trpC2 (CDHC04_1468); indole-3-glycerol phosphate synthase / phosphoribosylanthranilate isomerase: trpC1.
5. Indoleglycerol phosphate => L-Tryptophan. L-Serine + Indoleglycerol phosphate <=> L-Tryptophan + D-Glyceraldehyde 3-phosphate + H2O (R02722, EC 4.2.1.20). Catalysed by tryptophan synthase alpha chain: trpA (CDHC04_2259); tryptophan synthase beta chain: trpB1 (CDHC04_2250), trpB2 (CDHC04_2258).

Glycolysis, core module involving three-carbon compounds (module M00002, complete in this genome):
1. Glycerone phosphate <=> D-Glyceraldehyde 3-phosphate. D-Glyceraldehyde 3-phosphate <=> Glycerone phosphate (R01015, EC 5.3.1.1). Catalysed by triosephosphate isomerase (TIM): tpi (CDHC04_1218).
2. D-Glyceraldehyde 3-phosphate <=> 3-Phospho-D-glyceroyl phosphate. D-Glyceraldehyde 3-phosphate + Orthophosphate + NAD+ <=> 3-Phospho-D-glyceroyl phosphate + NADH + H+ (R01061, EC 1.2.1.12). Catalysed by glyceraldehyde 3-phosphate dehydrogenase (phosphorylating): gapB (CDHC04_0808), gapA (CDHC04_1220).
3. 3-Phospho-D-glyceroyl phosphate <=> 3-Phospho-D-glycerate. ATP + 3-Phospho-D-glycerate <=> ADP + 3-Phospho-D-glyceroyl phosphate (R01512, EC 2.7.2.3). Catalysed by phosphoglycerate kinase: pgk (CDHC04_1219).
4. 3-Phospho-D-glycerate <=> 2-Phospho-D-glycerate. 2-Phospho-D-glycerate <=> 3-Phospho-D-glycerate (R01518, EC 5.4.2.11). Catalysed by 2,3-bisphosphoglycerate-dependent phosphoglycerate mutase: gpmA (CDHC04_0299).
5. 2-Phospho-D-glycerate <=> Phosphoenolpyruvate. 2-Phospho-D-glycerate <=> Phosphoenolpyruvate + H2O (R00658, EC 4.2.1.11). Catalysed by enolase 1/2/3: eno (CDHC04_0832).
6. Phosphoenolpyruvate => Pyruvate. ATP + Pyruvate <=> ADP + Phosphoenolpyruvate (R00200, EC 2.7.1.40). Catalysed by pyruvate kinase: pyk (CDHC04_1466).

Threonine biosynthesis, aspartate => homoserine => threonine (module M00018, complete in this genome):
1. L-Aspartate => 4-Phospho-L-aspartate. Reaction R00480 (lysC), as in step 1 of module M00016.
2. 4-Phospho-L-aspartate => L-Aspartate 4-semialdehyde. Reaction R02291 (CDHC04_0195), as in step 2 of module M00016.
3. L-Aspartate 4-semialdehyde => L-Homoserine. L-Homoserine + NAD+ <=> L-Aspartate 4-semialdehyde + NADH + H+ (R01773, EC 1.1.1.3). Catalysed by homoserine dehydrogenase: hom (CDHC04_0951). Alternatively: L-Homoserine + NADP+ <=> L-Aspartate 4-semialdehyde + NADPH + H+ (R01775, EC 1.1.1.3). Catalysed by homoserine dehydrogenase: hom.
4. L-Homoserine => O-Phospho-L-homoserine. ATP + L-Homoserine <=> ADP + O-Phospho-L-homoserine (R01771, EC 2.7.1.39). Catalysed by homoserine kinase: thrB (CDHC04_0952).
5. O-Phospho-L-homoserine => L-Threonine. O-Phospho-L-homoserine + H2O <=> L-Threonine + Orthophosphate (R01466, EC 4.2.3.1). Catalysed by threonine synthase: thrC (CDHC04_1564).

Ornithine biosynthesis, glutamate => ornithine (module M00028, complete in this genome):
1. L-Glutamate => N-Acetyl-L-glutamate. Acetyl-CoA + L-Glutamate <=> CoA + N-Acetyl-L-glutamate (R00259, EC 2.3.1.1). Catalysed by glutamate N-acetyltransferase / amino-acid N-acetyltransferase: argJ (CDHC04_1083); N-acetylglutamate synthase: CDHC04_1967.
2. N-Acetyl-L-glutamate => N-Acetyl-L-glutamate 5-phosphate. ATP + N-Acetyl-L-glutamate <=> ADP + N-Acetyl-L-glutamate 5-phosphate (R02649, EC 2.7.2.8). Catalysed by acetylglutamate kinase: argB (CDHC04_1084).
3. N-Acetyl-L-glutamate 5-phosphate => N-Acetyl-L-glutamate 5-semialdehyde. N-Acetyl-L-glutamate 5-semialdehyde + Orthophosphate + NADP+ <=> N-Acetyl-L-glutamate 5-phosphate + NADPH + H+ (R03443, EC 1.2.1.38). Catalysed by N-acetyl-gamma-glutamyl-phosphate reductase: CDHC04_1082.
4. N-Acetyl-L-glutamate 5-semialdehyde => N-Acetylornithine. N-Acetylornithine + 2-Oxoglutarate <=> N-Acetyl-L-glutamate 5-semialdehyde + L-Glutamate (R02283, EC 2.6.1.11). Catalysed by acetylornithine/N-succinyldiaminopimelate aminotransferase: argD.
5. N-Acetylornithine => L-Ornithine. N-Acetylornithine + L-Glutamate <=> L-Ornithine + N-Acetyl-L-glutamate (R02282, EC 2.3.1.35). Catalysed by glutamate N-acetyltransferase / amino-acid N-acetyltransferase: argJ.

Pentose phosphate pathway, non-oxidative phase, fructose-6P => ribose-5P (module M00007, complete in this genome):
1. D-Fructose 6-phosphate + D-Glyceraldehyde 3-phosphate <=> D-Erythrose 4-phosphate + D-Xylulose 5-phosphate (R01067, EC 2.2.1.1). Catalysed by transketolase: tkt (CDHC04_1212).
2. D-Erythrose 4-phosphate + D-Fructose 6-phosphate <=> Sedoheptulose 7-phosphate + D-Glyceraldehyde 3-phosphate. Sedoheptulose 7-phosphate + D-Glyceraldehyde 3-phosphate <=> D-Erythrose 4-phosphate + D-Fructose 6-phosphate (R08575, EC 2.2.1.2). Catalysed by transaldolase: tal (CDHC04_1213).
3. Sedoheptulose 7-phosphate + D-Glyceraldehyde 3-phosphate <=> D-Ribose 5-phosphate + D-Xylulose 5-phosphate (R01641, EC 2.2.1.1). Catalysed by transketolase: tkt.
4. D-Xylulose 5-phosphate <=> D-Ribulose 5-phosphate. D-Ribulose 5-phosphate <=> D-Xylulose 5-phosphate (R01529, EC 5.1.3.1). Catalysed by ribulose-phosphate 3-epimerase: rpe (CDHC04_1230).
5. D-Ribulose 5-phosphate <=> D-Ribose 5-phosphate. D-Ribose 5-phosphate <=> D-Ribulose 5-phosphate (R01056, EC 5.3.1.6). Catalysed by ribose 5-phosphate isomerase B: rpi (CDHC04_1703).

Serine biosynthesis, glycerate-3P => serine (module M00020, complete in this genome):
1. 3-Phospho-D-glycerate <=> 3-Phosphonooxypyruvate. 3-Phospho-D-glycerate + NAD+ <=> 3-Phosphonooxypyruvate + NADH + H+ (R01513, EC 1.1.1.95). Catalysed by D-3-phosphoglycerate dehydrogenase / 2-oxoglutarate reductase: serA (CDHC04_1021).
2. 3-Phosphonooxypyruvate <=> O-Phospho-L-serine. O-Phospho-L-serine + 2-Oxoglutarate <=> 3-Phosphonooxypyruvate + L-Glutamate (R04173, EC 2.6.1.52). Catalysed by phosphoserine aminotransferase: serC (CDHC04_0712).
3. O-Phospho-L-serine => L-Serine. O-Phospho-L-serine + H2O <=> L-Serine + Orthophosphate (R00582, EC 3.1.3.3). Catalysed by phosphoserine phosphatase: serB (CDHC04_1750).

Citrate cycle, first carbon oxidation, oxaloacetate => 2-oxoglutarate (module M00010, complete in this genome):
1. Oxaloacetate + Acetyl-CoA => Citrate. Citrate + CoA <=> Acetyl-CoA + H2O + Oxaloacetate (R00351, EC 2.3.3.1). Catalysed by citrate synthase: gltA (CDHC04_0713).
2. Citrate => Isocitrate. Citrate <=> cis-Aconitate + H2O (R01325, EC 4.2.1.3). Catalysed by aconitate hydratase A / 2-methylisocitrate dehydratase: acn (CDHC04_1194). Then: Isocitrate <=> cis-Aconitate + H2O (R01900, EC 4.2.1.3). Catalysed by aconitate hydratase A / 2-methylisocitrate dehydratase: acn. Alternatively: Citrate <=> Isocitrate (R01324, EC 4.2.1.3). Catalysed by aconitate hydratase A / 2-methylisocitrate dehydratase: acn.
3. Isocitrate => 2-Oxoglutarate. Isocitrate + NADP+ <=> Oxalosuccinate + NADPH + H+ (R01899, EC 1.1.1.42). Catalysed by isocitrate dehydrogenase: icd (CDHC04_0538). Then: Oxalosuccinate <=> 2-Oxoglutarate + CO2 (R00268, EC 1.1.1.42). Catalysed by isocitrate dehydrogenase: icd. Alternatively: Isocitrate + NADP+ <=> 2-Oxoglutarate + CO2 + NADPH + H+ (R00267, EC 1.1.1.42). Catalysed by isocitrate dehydrogenase: icd.

Proline biosynthesis, glutamate => proline (module M00015, complete in this genome):
1. L-Glutamate => L-Glutamyl 5-phosphate. ATP + L-Glutamate <=> ADP + L-Glutamyl 5-phosphate (R00239, EC 2.7.2.11). Catalysed by glutamate 5-kinase: proB (CDHC04_1670).
2. L-Glutamyl 5-phosphate => L-Glutamate 5-semialdehyde. L-Glutamate 5-semialdehyde + Orthophosphate + NADP+ <=> L-Glutamyl 5-phosphate + NADPH + H+ (R03313, EC 1.2.1.41). Catalysed by glutamate-5-semialdehyde dehydrogenase: CDHC04_1669.
3. L-Glutamate 5-semialdehyde => (S)-1-Pyrroline-5-carboxylate. L-Glutamate 5-semialdehyde <=> (S)-1-Pyrroline-5-carboxylate + H2O (R03314). Non-enzymatic.
4. (S)-1-Pyrroline-5-carboxylate => L-Proline. L-Proline + NADP+ <=> (S)-1-Pyrroline-5-carboxylate + NADPH + H+ (R01251, EC 1.5.1.2). Catalysed by pyrroline-5-carboxylate reductase: proC (CDHC04_0305).

Arginine biosynthesis, ornithine => arginine (module M00844, complete in this genome):
1. Carbamoyl phosphate + L-Ornithine => L-Citrulline. Carbamoyl phosphate + L-Ornithine <=> Orthophosphate + L-Citrulline (R01398, EC 2.1.3.3). Catalysed by ornithine carbamoyltransferase: argF (CDHC04_1086).
2. L-Citrulline + L-Aspartate => N-(L-Arginino)succinate. ATP + L-Citrulline + L-Aspartate <=> AMP + Diphosphate + N-(L-Arginino)succinate (R01954, EC 6.3.4.5). Catalysed by argininosuccinate synthase: argG (CDHC04_1088).
3. N-(L-Arginino)succinate => L-Arginine + Fumarate. N-(L-Arginino)succinate <=> Fumarate + L-Arginine (R01086, EC 4.3.2.1). Catalysed by argininosuccinate lyase: argH (CDHC04_1089).

Cysteine biosynthesis, serine => cysteine (module M00021, complete in this genome):
1. L-Serine => O-Acetyl-L-serine. L-Serine + Acetyl-CoA <=> O-Acetyl-L-serine + CoA (R00586, EC 2.3.1.30). Catalysed by serine O-acetyltransferase: cysE (CDHC04_1779).
2. O-Acetyl-L-serine + Hydrogen sulfide => L-Cysteine. O-Acetyl-L-serine + Hydrogen sulfide <=> L-Cysteine + Acetate (R00897, EC 2.5.1.47). Catalysed by cysteine synthase: cysK (CDHC04_1778).

Methionine biosynthesis, aspartate => homoserine => methionine (module M00017, partly present):
1. L-Aspartate => 4-Phospho-L-aspartate. Reaction R00480 (lysC), as in step 1 of module M00016.
2. 4-Phospho-L-aspartate => L-Aspartate 4-semialdehyde. Reaction R02291 (CDHC04_0195), as in step 2 of module M00016.
3. L-Aspartate 4-semialdehyde => L-Homoserine. Reaction R01773 (hom), as in step 3 of module M00018. Alternatively: Reaction R01775 (hom), as in step 3 of module M00018.
4. L-Homoserine => O-Succinyl-L-homoserine. Succinyl-CoA + L-Homoserine <=> CoA + O-Succinyl-L-homoserine (R01777, EC 2.3.1.46). Catalysed by homoserine O-acetyltransferase/O-succinyltransferase: metX (CDHC04_0530).
5. O-Succinyl-L-homoserine => L-Cystathionine. Reaction R03260. No gene is listed for this step.
6. From the product of step 3: L-Homoserine => O-Phospho-L-homoserine. Reaction R01771 (thrB), as in step 4 of module M00018.
7. O-Phospho-L-homoserine => L-Cystathionine. Reaction R13363. No gene is listed for this step.
8. L-Cystathionine => L-Homocysteine. L-Cystathionine + H2O <=> L-Homocysteine + Ammonia + Pyruvate (R01286, EC 4.4.1.13). Catalysed by cysteine-S-conjugate beta-lyase: aecD (CDHC04_1633).
9. L-Homocysteine => L-Methionine. 5-Methyltetrahydrofolate + L-Homocysteine <=> Tetrahydrofolate + L-Methionine (R00946, EC 2.1.1.13). Catalysed by 5-methyltetrahydrofolate--homocysteine methyltransferase: metH (CDHC04_1172).

Phenylalanine biosynthesis, chorismate => phenylpyruvate => phenylalanine (module M00024, partly present):
1. Chorismate <=> Prephenate (R01715, EC 5.4.99.5). Catalysed by chorismate mutase: CDHC04_0755.
2. Prephenate => Phenylpyruvate. Prephenate <=> Phenylpyruvate + H2O + CO2 (R01373, EC 4.2.1.51). Catalysed by prephenate dehydratase: pheA (CDHC04_2156).
3. Phenylpyruvate => L-Phenylalanine. L-Phenylalanine + 2-Oxoglutarate <=> Phenylpyruvate + L-Glutamate (R00694, EC 2.6.1.9). Catalysed by histidinol-phosphate aminotransferase: CDHC04_0136, hisC, CDHC04_1580.

Tyrosine biosynthesis, chorismate => HPP => tyrosine (module M00025, partly present):
1. Chorismate => Prephenate. Reaction R01715 (CDHC04_0755), as in step 1 of module M00024.
2. Prephenate => 3-(4-Hydroxyphenyl)pyruvate. Prephenate + NAD+ <=> 3-(4-Hydroxyphenyl)pyruvate + CO2 + NADH + H+ (R01728, EC 1.3.1.12). Catalysed by prephenate dehydrogenase: tyrA (CDHC04_0156).
3. 3-(4-Hydroxyphenyl)pyruvate => L-Tyrosine. L-Tyrosine + 2-Oxoglutarate <=> 3-(4-Hydroxyphenyl)pyruvate + L-Glutamate (R00734, EC 2.6.1.9). Catalysed by histidinol-phosphate aminotransferase: CDHC04_0136, hisC, CDHC04_1580.

Isoleucine biosynthesis, pyruvate => 2-oxobutanoate (module M00535, partly present):
1. Pyruvate => (R)-2-Methylmalate. Reaction R07399. No gene is listed for this step.
2. (R)-2-Methylmalate => 2-Methylmaleate. (R)-2-Methylmalate <=> 2-Methylmaleate + H2O (R03896, EC 4.2.1.35). Catalysed by 3-isopropylmalate/(R)-2-methylmalate dehydratase large subunit: leuC (CDHC04_1043); 3-isopropylmalate/(R)-2-methylmalate dehydratase small subunit: leuD (CDHC04_1044).
3. 2-Methylmaleate => D-erythro-3-Methylmalate. 2-Methylmaleate + H2O <=> D-erythro-3-Methylmalate (R03898, EC 4.2.1.35). Catalysed by 3-isopropylmalate/(R)-2-methylmalate dehydratase large subunit: leuC; 3-isopropylmalate/(R)-2-methylmalate dehydratase small subunit: leuD.
4. D-erythro-3-Methylmalate => 2-Oxobutanoate. 2-Oxobutanoate + CO2 + NADH + H+ <=> D-erythro-3-Methylmalate + NAD+ (R00994, EC 1.1.1.85). Catalysed by 3-isopropylmalate dehydrogenase: leuB (CDHC04_1022).

Formaldehyde assimilation, ribulose monophosphate pathway (module M00345, partly present):
1. D-Ribulose 5-phosphate + Formaldehyde <=> D-arabino-Hex-3-ulose 6-phosphate. Reaction R05338. No gene is listed for this step.
2. D-arabino-Hex-3-ulose 6-phosphate <=> D-Fructose 6-phosphate. Reaction R05339. No gene is listed for this step.
3. D-Fructose 6-phosphate <=> D-Fructose 1,6-bisphosphate. ATP + D-Fructose 6-phosphate <=> ADP + D-Fructose 1,6-bisphosphate (R00756, EC 2.7.1.11). Catalysed by ATP-dependent phosphofructokinase / diphosphate-dependent phosphofructokinase: pfkA (CDHC04_1005).
4. D-Fructose 1,6-bisphosphate <=> D-Glyceraldehyde 3-phosphate. D-Fructose 1,6-bisphosphate <=> Glycerone phosphate + D-Glyceraldehyde 3-phosphate (R01068, EC 4.1.2.13). Catalysed by fructose-bisphosphate aldolase, class II: fda (CDHC04_2018).

Further reactions:
* L-Threonine => 2-Oxobutanoate. L-Threonine <=> 2-Oxobutanoate + Ammonia (R00996, EC 4.3.1.19). Catalysed by threonine dehydratase: ilvA (CDHC04_1492).
* L-Methionine => S-Adenosyl-L-methionine. Orthophosphate + Diphosphate + S-Adenosyl-L-methionine <=> ATP + L-Methionine + H2O (R00177, EC 2.5.1.6). Catalysed by S-adenosylmethionine synthetase: metK (CDHC04_1235).
* S-Adenosyl-L-homocysteine => S-Ribosyl-L-homocysteine. S-Adenosyl-L-homocysteine + H2O <=> S-Ribosyl-L-homocysteine + Adenine (R00194, EC 3.2.2.9). Catalysed by adenosylhomocysteine nucleosidase: CDHC04_2055.
* L-Arogenate => L-Phenylalanine. L-Arogenate <=> L-Phenylalanine + H2O + CO2 (R00691, EC 4.2.1.51). Catalysed by prephenate dehydratase: pheA.
* D-Ribose 5-phosphate => 5-Phospho-alpha-D-ribose 1-diphosphate. ATP + D-Ribose 5-phosphate <=> AMP + 5-Phospho-alpha-D-ribose 1-diphosphate (R01049, EC 2.7.6.1). Catalysed by ribose-phosphate pyrophosphokinase: prsA (CDHC04_0818).
* Pyruvate => Oxaloacetate. ATP + Pyruvate + HCO3- <=> ADP + Orthophosphate + Oxaloacetate (R00344, EC 6.4.1.1). Catalysed by pyruvate carboxylase: pyc (CDHC04_0553).
* 3-Methyl-2-oxobutanoic acid => alpha-Isopropylmalate. alpha-Isopropylmalate + CoA <=> Acetyl-CoA + 3-Methyl-2-oxobutanoic acid + H2O (R01213, EC 2.3.3.13). Catalysed by 2-isopropylmalate synthase: leuA (CDHC04_0183).
* alpha-Isopropylmalate => (2R,3S)-3-Isopropylmalate. (2R,3S)-3-Isopropylmalate <=> alpha-Isopropylmalate (R10170, EC 4.2.1.33). Catalysed by 3-isopropylmalate/(R)-2-methylmalate dehydratase large subunit: leuC; 3-isopropylmalate/(R)-2-methylmalate dehydratase small subunit: leuD.
* (2R,3S)-3-Isopropylmalate => 4-Methyl-2-oxopentanoate. (2R,3S)-3-Isopropylmalate + NAD+ <=> 4-Methyl-2-oxopentanoate + CO2 + NADH + H+ (R10052, EC 1.1.1.85). Catalysed by 3-isopropylmalate dehydrogenase: leuB.
* L-Aspartate => L-Asparagine. ATP + L-Aspartate + L-Glutamine + H2O <=> AMP + Diphosphate + L-Asparagine + L-Glutamate (R00578, EC 6.3.5.4). Catalysed by asparagine synthase (glutamine-hydrolysing): ltsA (CDHC04_1542).
* L-Glutamate => L-Glutamine. ATP + L-Glutamate + Ammonia <=> ADP + Orthophosphate + L-Glutamine (R00253, EC 6.3.1.2). Catalysed by glutamine synthetase: glnA1 (CDHC04_1556), glnA2 (CDHC04_1569).
* Glycine <=> L-Serine. 5,10-Methylenetetrahydrofolate + Glycine + H2O <=> Tetrahydrofolate + L-Serine (R00945, EC 2.1.2.1). Catalysed by glycine hydroxymethyltransferase: glyA (CDHC04_0847).
* L-Serine => Pyruvate. L-Serine <=> Pyruvate + Ammonia (R00220, EC 4.3.1.17, 4.3.1.19). Catalysed by L-serine dehydratase: sdaA (CDHC04_0396), sdaB (CDHC04_1267); threonine dehydratase: ilvA.
* 2-Oxoglutarate <=> L-Glutamate. L-Alanine + 2-Oxoglutarate <=> Pyruvate + L-Glutamate (R00258, EC 2.6.1.2). Catalysed by alanine-synthesizing transaminase: alaT (CDHC04_2060).
* (S)-1-Pyrroline-5-carboxylate => L-Proline. L-Proline + NAD+ <=> (S)-1-Pyrroline-5-carboxylate + NADH + H+ (R01248, EC 1.5.1.2). Catalysed by pyrroline-5-carboxylate reductase: proC.
* O-Phospho-L-serine => L-Cysteine. O-Phospho-L-serine + Hydrogen sulfide <=> L-Cysteine + Orthophosphate (R07274, EC 2.5.1.47). Catalysed by cysteine synthase: cysK.
* L-Histidinol => L-Histidine. L-Histidinol + 2 NAD+ + H2O <=> L-Histidine + 2 NADH + 2 H+ (R01158, EC 1.1.1.23). Catalysed by histidinol dehydrogenase: hisD.
* L-Leucine <=> 4-Methyl-2-oxopentanoate. L-Leucine + 2-Oxoglutarate <=> 4-Methyl-2-oxopentanoate + L-Glutamate (R01090, EC 2.6.1.42). Catalysed by branched-chain amino acid aminotransferase: ilvE.

Modules complete in this genome:
* Valine/isoleucine biosynthesis, pyruvate => valine / 2-oxobutanoate => isoleucine (M00019)
* Serine biosynthesis, glycerate-3P => serine (M00020)
* Cysteine biosynthesis, serine => cysteine (M00021)
* Shikimate pathway, phosphoenolpyruvate + erythrose-4P => chorismate (M00022)
* Tryptophan biosynthesis, chorismate => tryptophan (M00023)
* Histidine biosynthesis, PRPP => histidine (M00026)
* Ornithine biosynthesis, glutamate => ornithine (M00028)
* Citrate cycle, first carbon oxidation, oxaloacetate => 2-oxoglutarate (M00010)
* Glycolysis, core module involving three-carbon compounds (M00002)
* PRPP biosynthesis, ribose-5P => PRPP (M00005)
* Pentose phosphate pathway, non-oxidative phase, fructose-6P => ribose-5P (M00007)
* Proline biosynthesis, glutamate => proline (M00015)
* Lysine biosynthesis, succinyl-DAP pathway, aspartate => lysine (M00016)
* Threonine biosynthesis, aspartate => homoserine => threonine (M00018)
* Isoleucine biosynthesis, threonine => 2-oxobutanoate => isoleucine (M00570)
* Leucine biosynthesis, 2-oxoisovalerate => 2-oxoisocaproate (M00432)
* Arginine biosynthesis, ornithine => arginine (M00844)
